Gut microbiome atlas model msp_0110: Glycerophospholipid metabolism
Organism: Bilophila wadsworthia (metagenomic species pangenome msp_0110)
14 reactions.
The model file names no subsystems; reactions are grouped by the subsystem or pathway that their identifiers have in BiGG, VMH, KEGG or MetaCyc, so a group may be only a fragment of its pathway.

1. CDPglycerol phosphoglycerohydrolase, EC 3.6.1.16
   H2O + CDPglycerol => CMP + Glycerol-3-phosphate  (cytosol)

2. sn-Glycerol-3-phosphate:(acceptor) 2-oxidoreductase, EC 1.1.99.5
   FAD + Glycerol-3-phosphate <=> Glycerone-phosphate + FADH2  (cytosol)

3. sn-Glycerol-3-phosphate:NAD+ 2-oxidoreductase, EC 1.1.1.8, 1.1.1.94, 1.1.1.261
   NADH + H+ + Glycerone-phosphate => NAD + Glycerol-3-phosphate  (cytosol)

4. CDPdiacylglycerol:sn-glycerol-3-phosphate 3-phosphatidyltransferase, EC 2.7.8.5
   Glycerol-3-phosphate + CDP-diacylglycerol => CMP + Phosphatidylglycerophosphate  (cytosol)

5. Phosphatidylglycerophosphate phosphohydrolase, EC 3.1.3.27
   H2O + Phosphatidylglycerophosphate => Phosphate + H+ + Phosphatidylglycerol  (cytosol)

6. cardiolipin synthase, EC 2.7.8.-
   2 Phosphatidylglycerol <=> Glycerol + Cardiolipin  (cytosol)

7. sn-Glycero-3-phosphocholine glycerophosphohydrolase, EC 3.1.4.2, 3.1.4.46
   H2O + Glycerophosphocholine => Glycerol-3-phosphate + Choline  (cytosol)

8. sn-Glycero-3-phosphoethanolamine glycerophosphohydrolase, EC 3.1.4.2, 3.1.4.46
   H2O + Glycerophosphoethanolamine => Glycerol-3-phosphate + Aminoethanol  (cytosol)

9. Ethanolamine ammonia-lyase, EC 4.3.1.7
   Aminoethanol => NH3 + Acetaldehyde  (cytosol)

10. CTP:phosphatidate cytidyltransferase, EC 2.7.7.41
   CTP + 1,2-diacyl-sn-glycerol 3-phosphate <=> PPi + CDP-diacylglycerol  (cytosol)

11. Phsophatidyl-L-serine carboxy-lyase, EC 4.1.1.65
   H+ + ps_BS => CO2 + Phosphatidylethanolamine  (cytosol)

12. S-Adenosyl-L-methionine:phosphatidylethanolamine N-methyltransferase, EC 2.1.1.17
   S-Adenosyl-L-methionine + Phosphatidylethanolamine => S-Adenosyl-homocysteine + H+ + Phosphatidyl-N-methylethanolamine  (cytosol)

13. S-Adenosyl-L-methionine:phosphatidyl-N-methylethanolamine, EC 2.1.1.71
   S-Adenosyl-homocysteine + H+ + Lecithin => S-Adenosyl-L-methionine + Phosphatidyl-N-dimethylethanolamine  (cytosol)

14. S-Adenosyl-L-methionine:phosphatidyl-N-methylethanolamine, EC 2.1.1.71
   S-Adenosyl-L-methionine + Phosphatidyl-N-methylethanolamine <=> S-Adenosyl-homocysteine + Phosphatidyl-N-dimethylethanolamine  (cytosol)